Cardiolipin Biosynthesis CL(i-13:0/18:2(9Z,11Z)/i-22:0/i-12:0) (SMP0055232, PW056140)

Organism: Homo sapiens
Category: Disease

Description
Cardiolipin (CL) is an important component of the inner mitochondrial membrane where it constitutes about 20% of the total lipid composition. It is essential for the optimal function of numerous enzymes that are involved in mitochondrial energy metabolism. (Wikipedia) Cardiolipin biosynthesis occurs mainly in the mitochondria, but there also exists an alternative synthesis route for CDP-diacylglycerol that takes place in the endoplasmic reticulum. This second route may supplement this pathway. All membrane-localized enzymes are coloured dark green in the image. First, dihydroxyacetone phosphate (or glycerone phosphate) from glycolysis is used by the cytosolic enzyme glycerol-3-phosphate dehydrogenase [NAD(+)] to synthesize sn-glycerol 3-phosphate. Second, the mitochondrial outer membrane enzyme glycerol-3-phosphate acyltransferase esterifies an acyl-group to the sn-1 position of sn-glycerol 3-phosphate to form 1-acyl-sn-glycerol 3-phosphate (lysophosphatidic acid or LPA). Third, the enzyme 1-acyl-sn-glycerol-3-phosphate acyltransferase converts LPA into phosphatidic acid (PA or 1,2-diacyl-sn-glycerol 3-phosphate) by esterifying an acyl-group to the sn-2 position of the glycerol backbone. PA is then transferred to the inner mitochondrial membrane to continue cardiolipin synthesis. Fourth, magnesium-dependent phosphatidate cytidylyltransferase catalyzes the conversion of PA into CDP-diacylglycerol. Fifth, CDP-diacylglycerol--glycerol-3-phosphate 3-phosphatidyltransferase synthesizes phosphatidylglycerophosphate (PGP). Sixth, phosphatidylglycerophosphatase and protein-tyrosine phosphatase dephosphorylates PGP to form phosphatidylglycerol (PG). Last, cardiolipin synthase catalyzes the synthesis of cardiolipin by transferring a phosphatidyl group from a second CDP-diacylglycerol to PG. It requires a divalent metal cation cofactor. Newly synthesized cardiolipins undergo remodeling, a process carried out by the enzyme tafazzin. A mutated tafazzin gene disrupts this post-synthetic remodeling and causes Barth syndrome (BTHS), an X-linked human disease (PMID: 16973164). BTHS patients seem to lack acyl specificity and consequently, many potential cardiolipin species can exist (PMID: 16226238).

Reactions
1. NADH + Dihydroxyacetone phosphate + Hydrogen Ion => NAD + Glycerol 3-phosphate; catalyst: Glycerol-3-phosphate dehydrogenase [NAD(+)], cytoplasmic (GPD1)
2. Isotridecanoyl-CoA + Glycerol 3-phosphate => Coenzyme A + LPA(i-13:0/0:0); catalyst: Glycerol-3-phosphate acyltransferase 1, mitochondrial (GPAM)
3. LPA(i-13:0/0:0) + (9Z,11Z)-Octadecadienoyl-CoA => PA(i-13:0/18:2(9Z,11Z)) + Coenzyme A; catalyst: 1-acyl-sn-glycerol-3-phosphate acyltransferase epsilon (AGPAT5)
4. PA(i-13:0/18:2(9Z,11Z)) + Cytidine triphosphate => CDP-DG(i-13:0/18:2(9Z,11Z)) + Pyrophosphate; catalyst: Phosphatidate cytidylyltransferase 2 (CDS2); EC 2.7.7.41
5. CDP-DG(i-13:0/18:2(9Z,11Z)) + Glycerol 3-phosphate => Cytidine monophosphate + PGP(i-13:0/18:2(9Z,11Z)); catalyst: CDP-diacylglycerol--glycerol-3-phosphate 3-phosphatidyltransferase, mitochondrial (PGS1); EC 2.7.8.5
6. Water + PGP(i-13:0/18:2(9Z,11Z)) => PG(i-13:0/18:2(9Z,11Z)) + Phosphate; catalyst: Phosphatidylglycerophosphatase and protein-tyrosine phosphatase 1 (PTPMT1)
7. PG(i-13:0/18:2(9Z,11Z)) + CDP-DG(i-22:0/i-12:0) => Cytidine monophosphate + CL(i-13:0/18:2(9Z,11Z)/i-22:0/i-12:0); catalyst: Cardiolipin synthase (CRLS1)

Linked pathways
Glycolysis via Dihydroxyacetone phosphate

Proteins
Phosphatidate cytidylyltransferase 2 (CDS2, O95674); Cardiolipin synthase (CRLS1, Q9UJA2); CDP-diacylglycerol--glycerol-3-phosphate 3-phosphatidyltransferase, mitochondrial (PGS1, Q32NB8); Glycerol-3-phosphate acyltransferase 1, mitochondrial (GPAM, Q9HCL2); Glycerol-3-phosphate dehydrogenase [NAD(+)], cytoplasmic (GPD1, P21695); Phosphatidylglycerophosphatase and protein-tyrosine phosphatase 1 (PTPMT1, Q8WUK0); 1-acyl-sn-glycerol-3-phosphate acyltransferase epsilon (AGPAT5, Q9NUQ2)

Metabolites
(9Z,11Z)-Octadecadienoyl-CoA; CDP-DG(i-13:0/18:2(9Z,11Z)); CDP-DG(i-22:0/i-12:0); CL(i-13:0/18:2(9Z,11Z)/i-22:0/i-12:0); Coenzyme A; Cytidine monophosphate; Cytidine triphosphate; Dihydroxyacetone phosphate; Glycerol 3-phosphate; Hydrogen Ion; Isotridecanoyl-CoA; LPA(i-13:0/0:0); NAD; NADH; PA(i-13:0/18:2(9Z,11Z)); PG(i-13:0/18:2(9Z,11Z)); PGP(i-13:0/18:2(9Z,11Z)); Phosphate; Pyrophosphate; Water

References
PMID 16678169, PMID 21173190, PMID 22409430, PMID 18238778, PMID 16460752, PMID 24549054, PMID 7772607, PMID 14702039, PMID 17974005